One subsystem of Lactobacillus crustorum strain LMG 23699 (Tjmoutinho/Lactobacillus), a genome-scale metabolic model of Companilactobacillus crustorum: 9 reactions and 8 genes.
The model file names no subsystems; reactions are grouped by the subsystem or pathway that their identifiers have in BiGG, VMH, KEGG or MetaCyc, so a group may be only a fragment of its pathway.

1. ATP:(R)-mevalonate 5-phosphotransferase, EC 2.7.1.36
   ATP + Mevalonic acid <-> ADP + H+ + 5-phosphomevalonate  (cytosol)
   Genes: 392416_._3_._peg_._1926 or 392416_._3_._peg_._447

2. ATP:(R)-5-phosphomevalonate phosphotransferase, EC 2.7.4.2
   ATP + H+ + 5-phosphomevalonate <-> ADP + 5-diphosphomevalonate  (cytosol)
   Genes: 392416_._3_._peg_._1928

3. ATP:(R)-5-diphosphomevalonate carboxy-lyase (adding ATP; isopentenyl-diphosphate-forming), EC 4.1.1.33
   ATP + 5-diphosphomevalonate -> ADP + Phosphate + CO2 + Isopentenyldiphosphate  (cytosol)
   Genes: 392416_._3_._peg_._1927

4. Isopentenyl-diphosphate delta3-delta2-isomerase, EC 5.3.3.2
   Isopentenyldiphosphate <-> DMAPP  (cytosol)
   Genes: 392416_._3_._peg_._1929

5. Dimethylallyl-diphosphate:isopentenyl-diphosphate, EC 2.5.1.1
   Isopentenyldiphosphate + DMAPP -> PPi + H+ + Geranyldiphosphate  (cytosol)
   Genes: 392416_._3_._peg_._859

6. Geranyl-diphosphate:isopentenyl-diphosphate geranyltrans-transferase, EC 2.5.1.10
   Isopentenyldiphosphate + Geranyldiphosphate -> PPi + H+ + Farnesyldiphosphate  (cytosol)
   Genes: 392416_._3_._peg_._859 or 392416_._3_._peg_._859

7. Undecaprenyl diphosphate synthase, EC 2.5.1.31
   8 Isopentenyldiphosphate + Farnesyldiphosphate <-> 8 PPi + 8 H+ + Bactoprenyl diphosphate  (cytosol)
   Genes: 392416_._3_._peg_._1537

8. (2E,6E)-farnesyl-diphosphate:isopentenyl-diphosphate farnesyltranstransferase (adding 3 isopentenyl units), EC 2.5.1.83
   3 Isopentenyldiphosphate + Farnesyldiphosphate -> 3 PPi + 3 H+ + all-trans-Hexaprenyl diphosphate  (cytosol)

9. (R)-Mevalonate:NAD+ oxidoreductase (CoA-acetylating), EC 1.1.1.88
   2 NAD + CoA + Mevalonic acid <-> 2 NADH + 2 H+ + HMG-CoA  (cytosol)
   Genes: 392416_._3_._peg_._698

Genes: 392416_._3_._peg_._1929, 392416_._3_._peg_._1927, 392416_._3_._peg_._1926, 392416_._3_._peg_._447, 392416_._3_._peg_._698, 392416_._3_._peg_._859, 392416_._3_._peg_._1928, 392416_._3_._peg_._1537

Subsystem: Terpenoid backbone biosynthesis